Pathway: alpha-Linolenic acid metabolism - Yersinia pestis D106004
KEGG pathway ypd00592
Organism: Yersinia pestis D106004 (Prokaryotes > Bacteria > Enterobacteria > Yersinia)
Projected from a reference pathway through KEGG orthologs, so not all of it need apply to this organism.
Class: Metabolism > Lipid metabolism

Reactions
3-Oxo-OPC8-CoA => OPC6-CoA. OPC6-CoA + Acetyl-CoA <=> CoA + 3-Oxo-OPC8-CoA (R07891, EC 2.3.1.16). Catalysed by acetyl-CoA acyltransferase: fadA (YPD4_3316), YPD4_2543.
3-Oxo-OPC6-CoA => OPC4-CoA. OPC4-CoA + Acetyl-CoA <=> CoA + 3-Oxo-OPC6-CoA (R07895, EC 2.3.1.16). Catalysed by acetyl-CoA acyltransferase: fadA, YPD4_2543.
3-Oxo-OPC4-CoA => (+)-7-Isojasmonic acid CoA. (+)-7-Isojasmonic acid CoA + Acetyl-CoA <=> CoA + 3-Oxo-OPC4-CoA (R07899, EC 2.3.1.16). Catalysed by acetyl-CoA acyltransferase: fadA, YPD4_2543.
Phosphatidylcholine => (9Z,12Z,15Z)-Octadecatrienoic acid. Phosphatidylcholine + H2O <=> 1-Acyl-sn-glycero-3-phosphocholine + (9Z,12Z,15Z)-Octadecatrienoic acid (R07859, EC 3.1.1.4). Catalysed by phospholipase A1/A2: pldA (YPD4_3380).
Phosphatidylcholine => (9Z,12Z,15Z)-Octadecatrienoic acid. Phosphatidylcholine + H2O <=> 2-Acyl-sn-glycero-3-phosphocholine + (9Z,12Z,15Z)-Octadecatrienoic acid (R07860, EC 3.1.1.32). Catalysed by phospholipase A1/A2: pldA.
